Purine synthesis in Bacteroides vulgatus ERR1203951
Subsystem of AGORA2 Bacteroides vulgatus ERR1203951, a genome-scale metabolic model of Bacteroides vulgatus ERR1203951, version 2.01. It holds 12 reactions and 12 genes.

1. adenylsuccinate lyase, EC 4.3.2.2
   N6-(1,2-Dicarboxyethyl)-AMP <-> AMP + Fumarate  (cytosol)
   Genes: ERR1203951.contigs.RAST.CDS.1684

2. adenylosuccinate lyase, EC 4.3.2.2
   (S)-2-[5-Amino-1-(5-phospho-D-ribosyl)imidazole-4-carboxamido]succinate <-> 5-Amino-1-(5-Phospho-D-ribosyl)imidazole-4-carboxamide + Fumarate  (cytosol)
   Genes: ERR1203951.contigs.RAST.CDS.1684

3. Phosphoribosylaminoimidazolecarboxamide Formyltransferase, EC 2.1.2.3
   10-Formyltetrahydrofolate + 5-Amino-1-(5-Phospho-D-ribosyl)imidazole-4-carboxamide <-> 5-Formamido-1-(5-phospho-D-ribosyl)imidazole-4-carboxamide + 5,6,7,8-Tetrahydrofolate  (cytosol)
   Genes: (ERR1203951.contigs.RAST.CDS.1613 or ERR1203951.contigs.RAST.CDS.3880) and (ERR1203951.contigs.RAST.CDS.1613 or ERR1203951.contigs.RAST.CDS.3880)

4. IMP Cyclohydrolase, EC 2.1.2.3, 3.5.4.10
   H2O + IMP <-> 5-Formamido-1-(5-phospho-D-ribosyl)imidazole-4-carboxamide  (cytosol)
   Genes: (ERR1203951.contigs.RAST.CDS.1613 or ERR1203951.contigs.RAST.CDS.3880) and (ERR1203951.contigs.RAST.CDS.3880 or ERR1203951.contigs.RAST.CDS.1613)

5. Glutamine Phosphoribosyldiphosphate Amidotransferase, EC 2.4.2.14
   L-glutamine + H2O + 5-Phospho-alpha-D-ribose 1-diphosphate -> L-glutamate + Diphosphate + 5-Phospho-beta-D-ribosylamine  (cytosol)
   Genes: ERR1203951.contigs.RAST.CDS.809 or ERR1203951.contigs.RAST.CDS.3081

6. phosphoribosylglycinamide synthetase, EC 6.3.4.13
   ATP + Glycine + 5-Phospho-beta-D-ribosylamine -> ADP + N1-(5-Phospho-D-ribosyl)glycinamide + H+ + phosphate  (cytosol)
   Genes: ERR1203951.contigs.RAST.CDS.1914

7. phosphoribosylglycinamide formyltransferase, irreversible, EC 2.1.2.2
   10-Formyltetrahydrofolate + N1-(5-Phospho-D-ribosyl)glycinamide -> N2-Formyl-N1-(5-phospho-D-ribosyl)glycinamide + H+ + 5,6,7,8-Tetrahydrofolate  (cytosol)
   Genes: ERR1203951.contigs.RAST.CDS.2710

8. Phosphoribosylformylglycinamidine Synthase, EC 6.3.5.3
   ATP + N2-Formyl-N1-(5-phospho-D-ribosyl)glycinamide + L-glutamine + H2O -> ADP + 2-(Formamido)-N1-(5-phospho-D-ribosyl)acetamidine + L-glutamate + H+ + phosphate  (cytosol)
   Genes: ERR1203951.contigs.RAST.CDS.2839 and unknown gene and ERR1203951.contigs.RAST.CDS.2839

9. phosphoribosylaminoimidazole synthase, EC 6.3.3.1
   ATP + 2-(Formamido)-N1-(5-phospho-D-ribosyl)acetamidine -> ADP + 5-amino-1-(5-phospho-D-ribosyl)imidazole + 2 H+ + phosphate  (cytosol)
   Genes: ERR1203951.contigs.RAST.CDS.2823

10. Phosphoribosylaminoimidazole carboxylase, EC 4.1.1.21
   5-amino-1-(5-phospho-D-ribosyl)imidazole + ATP + Bicarbonate -> 5-amino-1-(5-phospho-D-ribosyl)imidazole-4-carboxylate + ADP + H+ + phosphate  (cytosol)
   Genes: unknown gene and ERR1203951.contigs.RAST.CDS.434

11. phosphoribosylaminoimidazolesuccinocarboxamide synthase, EC 6.3.2.6
   5-amino-1-(5-phospho-D-ribosyl)imidazole-4-carboxylate + L-aspartate + ATP -> (S)-2-[5-Amino-1-(5-phospho-D-ribosyl)imidazole-4-carboxamido]succinate + ADP + H+ + phosphate  (cytosol)
   Genes: ERR1203951.contigs.RAST.CDS.1987

12. GAR transformylase-T, EC 2.1.2.-
   ATP + Formate + N1-(5-Phospho-D-ribosyl)glycinamide -> ADP + N2-Formyl-N1-(5-phospho-D-ribosyl)glycinamide + H+ + phosphate  (cytosol)
   Genes: ERR1203951.contigs.RAST.CDS.1753